One subsystem of Lactobacillus parabuchneri strain FAM23166 (Tjmoutinho/Lactobacillus), a genome-scale metabolic model of Lentilactobacillus parabuchneri: 16 reactions and 25 genes.
The model file names no subsystems; reactions are grouped by the subsystem or pathway that their identifiers have in BiGG, VMH, KEGG or MetaCyc, so a group may be only a fragment of its pathway.

- NAD + beta-D-Glucose <-> NADH + H+ + Gluconolactone in the cytosol. beta-D-Glucose:NAD+ 1-oxoreductase (EC 1.1.1.118, 1.1.1.47), encoded by 152331_._23_._peg_._788 or 152331_._23_._peg_._788.
- NADP + beta-D-Glucose <-> NADPH + H+ + Gluconolactone in the cytosol. beta-D-Glucose:NADP+ 1-oxoreductase (EC 1.1.1.119, 1.1.1.47), encoded by 152331_._23_._peg_._788 or 152331_._23_._peg_._788.
- ATP + D-Ribose <-> ADP + H+ + ribose-5-phosphate in the cytosol. ATP:D-ribose 5-phosphotransferase (EC 2.7.1.15), encoded by 152331_._23_._peg_._180 or 152331_._23_._peg_._852 or 152331_._23_._peg_._858.
- ATP + ribose-5-phosphate <-> AMP + H+ + PRPP in the cytosol. ATP:D-ribose-5-phosphate diphosphotransferase (EC 2.7.6.1), encoded by 152331_._23_._peg_._1746 or 152331_._23_._peg_._183.
- Ribose 1-phosphate <-> ribose-5-phosphate in the cytosol. D-Ribose 1,5-phosphomutase (EC 5.4.2.2, 5.4.2.7), encoded by 152331_._23_._peg_._1663 or 152331_._23_._peg_._2087.
- ATP + 2-keto-3-deoxygluconate <-> ADP + H+ + 2-Keto-3-deoxy-6-phosphogluconate in the cytosol. ATP:2-dehydro-3-deoxy-D-gluconate 6-phosphotransferase (EC 2.7.1.178, 2.7.1.45), encoded by 152331_._23_._peg_._1297 or 152331_._23_._peg_._367.
- 2-Keto-3-deoxy-6-phosphogluconate <-> Pyruvate + Glyceraldehyde3-phosphate in the cytosol. 2-dehydro-3-deoxy-D-gluconate-6-phosphate D-glyceraldehyde-3-phosphate-lyase (EC 4.1.2.-, 4.1.2.14), encoded by (152331_._23_._peg_._837 or 152331_._23_._peg_._889) and (152331_._23_._peg_._837 or 152331_._23_._peg_._889).
- deoxyribose-5-phosphate <-> Acetaldehyde + Glyceraldehyde3-phosphate in the cytosol. 2-deoxy-D-ribose-5-phosphate acetaldehyde-lyase (D-glyceraldehyde-3-phosphate-forming) (EC 4.1.2.4), encoded by 152331_._23_._peg_._1662 or 152331_._23_._peg_._856.
- deoxyribose-1-phosphate <-> deoxyribose-5-phosphate in the cytosol. 2-Deoxy-D-ribose 1-phosphate 1,5-phosphomutase (EC 5.4.2.7), encoded by 152331_._23_._peg_._1663.
- ADP + H+ + deoxyribose-5-phosphate <-> ATP + Thyminose in the cytosol. Deoxyribokinase (EC 2.7.1.15), encoded by 152331_._23_._peg_._180 or 152331_._23_._peg_._852 or 152331_._23_._peg_._858.
- ATP + GLCN <-> ADP + H+ + 6-Phospho-D-gluconate in the cytosol. ATP:D-Gluconate 6-phosphotransferase (EC 2.7.1.12), encoded by (152331_._23_._peg_._1232 or 152331_._23_._peg_._1684) or (152331_._23_._peg_._1232 or 152331_._23_._peg_._1684).
- NADP + 6-Phospho-D-gluconate -> NADPH + CO2 + D-Ribulose5-phosphate in the cytosol. 6-Phospho-D-gluconate:NADP+ 2-oxidoreductase (decarboxylating) (EC 1.1.1.351, 1.1.1.44), encoded by 152331_._23_._peg_._1167 or 152331_._23_._peg_._1220.
- D-Ribulose5-phosphate <-> D-Xylulose5-phosphate in the cytosol. D-Ribulose-5-phosphate 3-epimerase (EC 5.1.3.1), encoded by 152331_._23_._peg_._2328.
- Phosphate + D-Xylulose5-phosphate -> H2O + Glyceraldehyde3-phosphate + Acetylphosphate in the cytosol. D-Xylulose 5-phosphate D-glyceraldehyde-3-phosphate-lyase (adding phosphate; acetyl-phosphate-forming) (EC 4.1.2.22, 4.1.2.9), encoded by 152331_._23_._peg_._1191 or 152331_._23_._peg_._1363 or 152331_._23_._peg_._1364.
- NADP + beta-D-Glucose 6-phosphate <-> NADPH + H+ + 6-phospho-D-glucono-1-5-lactone in the cytosol. beta-D-Glucose-6-phosphate:NADP+ 1-oxoreductase (EC 1.1.1.49), encoded by 152331_._23_._peg_._1168.
- H2O + 6-phospho-D-glucono-1-5-lactone -> H+ + 6-Phospho-D-gluconate in the cytosol. 6-Phospho-D-glucono-1,5-lactone lactonohydrolase (EC 3.1.1.31), encoded by 152331_._23_._peg_._1343 or 152331_._23_._peg_._907.

Genes: 152331_._23_._peg_._788, 152331_._23_._peg_._837, 152331_._23_._peg_._889, 152331_._23_._peg_._180, 152331_._23_._peg_._852, 152331_._23_._peg_._858, 152331_._23_._peg_._1297, 152331_._23_._peg_._367, 152331_._23_._peg_._2328, 152331_._23_._peg_._1343, 152331_._23_._peg_._907, 152331_._23_._peg_._1663, 152331_._23_._peg_._1662, 152331_._23_._peg_._856, 152331_._23_._peg_._1746, 152331_._23_._peg_._183, 152331_._23_._peg_._1167, 152331_._23_._peg_._1220, 152331_._23_._peg_._1191, 152331_._23_._peg_._1363, 152331_._23_._peg_._1364, 152331_._23_._peg_._1232, 152331_._23_._peg_._1684, 152331_._23_._peg_._1168, 152331_._23_._peg_._2087

Subsystem: Pentose phosphate pathway